One subsystem of AGORA2 Enterococcus faecalis T12, a genome-scale metabolic model of Enterococcus faecalis T12, version 2.01: 7 reactions and 2 genes.

1. Ferrochelatase, Cytosol
   Fe2+ + Protoporphyrin → 2 H+ + Protoheme  (cytosol)
   Genes: WME_RS12855
   MetaNetX MNXR70157

2. glutamate-1-semialdehyde aminotransferase, EC 5.4.3.8
   L-Glutamate 1-semialdehyde ⇌ 5-Amino-4-oxopentanoate  (cytosol)
   MetaNetX MNXR2422

3. Porphobilinogen Synthase, EC 4.2.1.24
   2 5-Amino-4-oxopentanoate → 2 H2O + H+ + Porphobilinogen  (cytosol)
   Rhea 24067; KEGG R00036; MetaNetX MNXR103095

4. Hydroxymethylbilane Synthase, EC 2.5.1.61, 4.3.1.8
   H2O + 4 Porphobilinogen → Hydroxymethylbilane + 4 Ammonium  (cytosol)
   Rhea 13188; KEGG R00084; MetaNetX MNXR100658

5. Uroporphyrinogen-Iii Synthase, EC 4.2.1.75
   Hydroxymethylbilane → H2O + Uroporphyrinogen III  (cytosol)
   KEGG R03165; MetaNetX MNXR105139

6. Uroporphyrinogen Decarboxylase (Uroporphyrinogen Iii), EC 4.1.1.37
   4 H+ + Uroporphyrinogen III → 4 CO2 + Coproporphyrinogen III  (cytosol)
   KEGG R03197; MetaNetX MNXR105140

7. Coproporphyrinogen Oxidase (O2 Required), EC 1.3.3.3
   Coproporphyrinogen III + 2 H+ + O2 → 2 CO2 + 2 H2O + Protoporphyrinogen IX  (cytosol)
   Genes: WME_RS09955
   Rhea 18260; KEGG R03220; MetaNetX MNXR96880

Genes: WME_RS09955, WME_RS12855

Subsystem: Heme synthesis